# Cardiolipin Biosynthesis CL(a-13:0/i-13:0/a-17:0/21:0) (SMP0433575)

Organism: Mus musculus
Category: Metabolite Pathway / Metabolic

## Description
Cardiolipin (CL) is an important component of the inner mitochondrial membrane where it constitutes about 20% of the total lipid composition. It is essential for the optimal function of numerous enzymes that are involved in mitochondrial energy metabolism (Wikipedia). Cardiolipin biosynthesis occurs mainly in the mitochondria, but there also exists an alternative synthesis route for CDP-diacylglycerol that takes place in the endoplasmic reticulum. This second route may supplement this pathway. All membrane-localized enzymes are coloured dark green in the image. First, dihydroxyacetone phosphate (or glycerone phosphate) from glycolysis is used by the cytosolic enzyme glycerol-3-phosphate dehydrogenase [NAD(+)] to synthesize sn-glycerol 3-phosphate. Second, the mitochondrial outer membrane enzyme glycerol-3-phosphate acyltransferase esterifies an acyl-group to the sn-1 position of sn-glycerol 3-phosphate to form 1-acyl-sn-glycerol 3-phosphate (lysophosphatidic acid or LPA). Third, the enzyme 1-acyl-sn-glycerol-3-phosphate acyltransferase converts LPA into phosphatidic acid (PA or 1,2-diacyl-sn-glycerol 3-phosphate) by esterifying an acyl-group to the sn-2 position of the glycerol backbone. PA is then transferred to the inner mitochondrial membrane to continue cardiolipin synthesis. Fourth, magnesium-dependent phosphatidate cytidylyltransferase catalyzes the conversion of PA into CDP-diacylglycerol. Fifth, CDP-diacylglycerol--glycerol-3-phosphate 3-phosphatidyltransferase synthesizes phosphatidylglycerophosphate (PGP). Sixth, phosphatidylglycerophosphatase and protein-tyrosine phosphatase dephosphorylates PGP to form phosphatidylglycerol (PG). Last, cardiolipin synthase catalyzes the synthesis of cardiolipin by transferring a phosphatidyl group from a second CDP-diacylglycerol to PG. It requires a divalent metal cation cofactor.

## References
PMID 3027100, PMID 3755721, PMID 3015943, PMID 1721057, PMID 16682971, PMID 16141072